# Cardiolipin Biosynthesis CL(18:1(9Z)/18:0/22:5(4Z,7Z,10Z,13Z,16Z)/18:0) (SMP0070866, PW071882)

Organism: Mus musculus
Category: Metabolic

## Summary
Cardiolipin (CL) is an important component of the inner mitochondrial membrane where it constitutes about 20% of the total lipid composition. It is essential for the optimal function of numerous enzymes that are involved in mitochondrial energy metabolism (Wikipedia). Cardiolipin biosynthesis occurs mainly in the mitochondria, but there also exists an alternative synthesis route for CDP-diacylglycerol that takes place in the endoplasmic reticulum. This second route may supplement this pathway. All membrane-localized enzymes are coloured dark green in the image. First, dihydroxyacetone phosphate (or glycerone phosphate) from glycolysis is used by the cytosolic enzyme glycerol-3-phosphate dehydrogenase [NAD(+)] to synthesize sn-glycerol 3-phosphate. Second, the mitochondrial outer membrane enzyme glycerol-3-phosphate acyltransferase esterifies an acyl-group to the sn-1 position of sn-glycerol 3-phosphate to form 1-acyl-sn-glycerol 3-phosphate (lysophosphatidic acid or LPA). Third, the enzyme 1-acyl-sn-glycerol-3-phosphate acyltransferase converts LPA into phosphatidic acid (PA or 1,2-diacyl-sn-glycerol 3-phosphate) by esterifying an acyl-group to the sn-2 position of the glycerol backbone. PA is then transferred to the inner mitochondrial membrane to continue cardiolipin synthesis. Fourth, magnesium-dependent phosphatidate cytidylyltransferase catalyzes the conversion of PA into CDP-diacylglycerol. Fifth, CDP-diacylglycerol--glycerol-3-phosphate 3-phosphatidyltransferase synthesizes phosphatidylglycerophosphate (PGP). Sixth, phosphatidylglycerophosphatase and protein-tyrosine phosphatase dephosphorylates PGP to form phosphatidylglycerol (PG). Last, cardiolipin synthase catalyzes the synthesis of cardiolipin by transferring a phosphatidyl group from a second CDP-diacylglycerol to PG. It requires a divalent metal cation cofactor.

## Proteins
Glycerol-3-phosphate acyltransferase 1, mitochondrial (Gpam, Q61586); Phosphatidylglycerophosphatase and protein-tyrosine phosphatase 1 (Ptpmt1, Q66GT5); CDP-diacylglycerol--glycerol-3-phosphate 3-phosphatidyltransferase, mitochondrial (Pgs1, Q8BHF7); Phosphatidate cytidylyltransferase 2 (Cds2, Q99L43); 1-acyl-sn-glycerol-3-phosphate acyltransferase epsilon (Agpat5, Q9D1E8); Cardiolipin synthase (CMP-forming) (Crls1, Q80ZM8); Glycerol-3-phosphate dehydrogenase [NAD(+)], cytoplasmic (Gpd1, P13707)

## Metabolites
CDP-DG(18:1(9Z)/18:0); CDP-DG(22:5(4Z,7Z,10Z,13Z,16Z)/18:0); CL(18:1(9Z)/18:0/22:5(4Z,7Z,10Z,13Z,16Z)/18:0); Coenzyme A; Cytidine monophosphate; Cytidine triphosphate; Dihydroxyacetone phosphate; Glycerol 3-phosphate; Hydrogen Ion; LPA(18:1(9Z)/0:0); NAD; NADH; Oleoyl-CoA; PA(18:1(9Z)/18:0); PG(18:1(9Z)/18:0); PGP(18:1(9Z)/18:0); Phosphate; Pyrophosphate; Stearoyl-CoA; Water

## Reactions
1. NADH + Dihydroxyacetone phosphate + Hydrogen Ion => NAD + Glycerol 3-phosphate; enzyme: Glycerol-3-phosphate dehydrogenase [NAD(+)], cytoplasmic (Gpd1)
2. Oleoyl-CoA + Glycerol 3-phosphate => Coenzyme A + LPA(18:1(9Z)/0:0); enzyme: Glycerol-3-phosphate acyltransferase 1, mitochondrial (Gpam)
3. LPA(18:1(9Z)/0:0) + Stearoyl-CoA => Coenzyme A + PA(18:1(9Z)/18:0); enzyme: 1-acyl-sn-glycerol-3-phosphate acyltransferase epsilon (Agpat5)
4. Transport: PA(18:1(9Z)/18:0) [Mitochondrial Outer Membrane] => PA(18:1(9Z)/18:0) [Mitochondrial Inner Membrane]
5. Cytidine triphosphate + PA(18:1(9Z)/18:0) => CDP-DG(18:1(9Z)/18:0) + Pyrophosphate; enzyme: Phosphatidate cytidylyltransferase 2 (Cds2); EC 2.7.7.41
6. CDP-DG(18:1(9Z)/18:0) + Glycerol 3-phosphate => Cytidine monophosphate + PGP(18:1(9Z)/18:0); enzyme: CDP-diacylglycerol--glycerol-3-phosphate 3-phosphatidyltransferase, mitochondrial (Pgs1); EC 2.7.8.5
7. Water + PGP(18:1(9Z)/18:0) => PG(18:1(9Z)/18:0) + Phosphate; enzyme: Phosphatidylglycerophosphatase and protein-tyrosine phosphatase 1 (Ptpmt1)
8. CDP-DG(22:5(4Z,7Z,10Z,13Z,16Z)/18:0) + PG(18:1(9Z)/18:0) => Cytidine monophosphate + CL(18:1(9Z)/18:0/22:5(4Z,7Z,10Z,13Z,16Z)/18:0); enzyme: Cardiolipin synthase (CMP-forming) (Crls1)

## Linked pathways
Glycolysis via Dihydroxyacetone phosphate